Transport, Inner Membrane in Escherichia coli str. K-12 substr. MG1655 (part 2 of 2)
Subsystem of model_glucose_xylose (bioasp/seed2lp), a genome-scale metabolic model of Escherichia coli str. K-12 substr. MG1655. It holds 332 reactions and 248 genes.
The model file names no subsystems; reactions are grouped by the subsystem or pathway that their identifiers have in BiGG, VMH, KEGG or MetaCyc, so a group may be only a fragment of its pathway.

171. Lipoate transport via proton symport (periplasm) (LIPOt2pp)
   H+ [periplasm] + Lipoate [periplasm] => H+ [cytosol] + Lipoate [cytosol]

172. L-idonate transport via proton symport, reversible (periplasm) (IDONt2rpp), EC 3.6.3
   H+ [periplasm] + L-Idonate [periplasm] <=> H+ [cytosol] + L-Idonate [cytosol]
   Genes: idnT

173. L-lactate reversible transport via proton symport (periplasm) (L_LACt2rpp)
   H+ [periplasm] + L-Lactate [periplasm] <=> H+ [cytosol] + L-Lactate [cytosol]
   Genes: lldP or glcA

174. L-alanyl-D-glutamate transport in via proton symport (periplasm) (LALADGLUtpp)
   L-alanine-D-glutamate [periplasm] + H+ [periplasm] => L-alanine-D-glutamate [cytosol] + H+ [cytosol]
   Genes: dtpA or dtpB or dtpC or dtpD

175. L-alanyl-L-glutamate transport in via proton symport (periplasm) (LALALGLUtpp)
   L-alanine-L-glutamate [periplasm] + H+ [periplasm] => L-alanine-L-glutamate [cytosol] + H+ [cytosol]
   Genes: dtpA or dtpB or dtpC or dtpD

176. L-isoleucine transport via ABC system (periplasm) (ILEabcpp)
   ATP [cytosol] + H2O [cytosol] + L-Isoleucine [periplasm] => ADP [cytosol] + H+ [cytosol] + L-Isoleucine [cytosol] + Phosphate [cytosol]
   Genes: livF and livG and livH and livJ and livM

177. L-isoleucine reversible transport via proton symport (periplasm) (ILEt2rpp)
   H+ [periplasm] + L-Isoleucine [periplasm] <=> H+ [cytosol] + L-Isoleucine [cytosol]
   Genes: brnQ

178. Na+/myo-inositol symporter (periplasm) (INOSTt4pp)
   Myo-Inositol [periplasm] + Sodium [periplasm] => Myo-Inositol [cytosol] + Sodium [cytosol]
   Genes: yidK

179. Inosine transport in via proton symport (periplasm) (INSt2pp_copy1)
   H+ [periplasm] + Inosine [periplasm] => H+ [cytosol] + Inosine [cytosol]
   Genes: nupG

180. Inosine transport in via proton symport (periplasm) (INSt2pp_copy2)
   H+ [periplasm] + Inosine [periplasm] <=> H+ [cytosol] + Inosine [cytosol]
   Genes: xapB

181. L-leucine transport via ABC system (periplasm) (LEUabcpp)
   ATP [cytosol] + H2O [cytosol] + L-Leucine [periplasm] => ADP [cytosol] + H+ [cytosol] + L-Leucine [cytosol] + Phosphate [cytosol]
   Genes: (livF and livG and livH and livJ and livM) or (livF and livG and livH and livK and livM)

182. L-leucine reversible transport via proton symport (periplasm) (LEUt2rpp)
   H+ [periplasm] + L-Leucine [periplasm] <=> H+ [cytosol] + L-Leucine [cytosol]
   Genes: brnQ

183. L-Lyxose transport via proton symport (periplasm) (LYXt2pp)
   H+ [periplasm] + L-Lyxose [periplasm] => H+ [cytosol] + L-Lyxose [cytosol]
   Genes: rhaT

184. D-Malate transport via proton symport (2 H) (periplasm) (MALDt2_2pp)
   2 H+ [periplasm] + D-Malate [periplasm] => 2 H+ [cytosol] + D-Malate [cytosol]
   Genes: dctA

185. Maltohexaose transport via ABC system (periplasm) (MALTHXabcpp)
   ATP [cytosol] + H2O [cytosol] + Maltohexaose [periplasm] => ADP [cytosol] + H+ [cytosol] + Maltohexaose [cytosol] + Phosphate [cytosol]
   Genes: malE and malF and malG and malK

186. Maltopentaose transport via ABC system (periplasm) (MALTPTabcpp)
   ATP [cytosol] + H2O [cytosol] + Maltopentaose [periplasm] => ADP [cytosol] + H+ [cytosol] + Maltopentaose [cytosol] + Phosphate [cytosol]
   Genes: malE and malF and malG and malK

187. Methanol reversible transport via diffusion (periplasm) (MEOHtrpp)
   Methanol [periplasm] <=> Methanol [cytosol]
   Genes: none (spontaneous)

188. Maltotriose transport via ABC system (periplasm) (MALTTRabcpp), EC 3.6.3
   ATP [cytosol] + H2O [cytosol] + Maltotriose [periplasm] => ADP [cytosol] + H+ [cytosol] + Maltotriose [cytosol] + Phosphate [cytosol]
   Genes: malE and malF and malG and malK

189. Maltotetraose transport via ABC system (periplasm) (MALTTTRabcpp), EC 3.6.3
   ATP [cytosol] + H2O [cytosol] + Maltotetraose [periplasm] => ADP [cytosol] + H+ [cytosol] + Maltotetraose [cytosol] + Phosphate [cytosol]
   Genes: malE and malF and malG and malK

190. Maltose transport via ABC system (periplasm) (MALTabcpp), EC 3.6.3.19
   ATP [cytosol] + H2O [cytosol] + Maltose [periplasm] => ADP [cytosol] + H+ [cytosol] + Maltose [cytosol] + Phosphate [cytosol]
   Genes: malE and malF and malG and malK

191. D-methionine transport via ABC system (periplasm) (METDabcpp)
   ATP [cytosol] + H2O [cytosol] + D-Methionine [periplasm] => ADP [cytosol] + H+ [cytosol] + D-Methionine [cytosol] + Phosphate [cytosol]
   Genes: metI and metN and metQ

192. Maltose transport via PEP:Pyr PTS (periplasm) (MALTptspp)
   Maltose [periplasm] + Phosphoenolpyruvate [cytosol] => Maltose 6'-phosphate [cytosol] + Pyruvate [cytosol]
   Genes: crr and malX and ptsH and ptsI

193. L-methionine S-oxide transport via ABC system (periplasm) (METSOX1abcpp)
   ATP [cytosol] + H2O [cytosol] + L-Methionine Sulfoxide [periplasm] => ADP [cytosol] + H+ [cytosol] + L-Methionine Sulfoxide [cytosol] + Phosphate [cytosol]

194. L-methionine R-oxide transport via ABC system (periplasm) (METSOX2abcpp)
   ATP [cytosol] + H2O [cytosol] + L-methionine-R-sulfoxide [periplasm] => ADP [cytosol] + H+ [cytosol] + L-methionine-R-sulfoxide [cytosol] + Phosphate [cytosol]

195. Mannose-6-phosphate transport via phosphate antiport (periplasm) (MAN6Pt6_2pp)
   D-Mannose 6-phosphate [periplasm] + 2 Phosphate [cytosol] => D-Mannose 6-phosphate [cytosol] + 2 Phosphate [periplasm]
   Genes: uhpT

196. 2-O-alpha-mannosyl-D-glycerate transport via PEP:Pyr PTS (periplasm) (MANGLYCptspp)
   2(alpha-D-Mannosyl)-D-glycerate [periplasm] + Phosphoenolpyruvate [cytosol] => 2(alpha-D-Mannosyl-6-phosphate)-D-glycerate [cytosol] + Pyruvate [cytosol]
   Genes: mngA and ptsH and ptsI

197. L-methionine transport via ABC system (periplasm) (METabcpp)
   ATP [cytosol] + H2O [cytosol] + L-Methionine [periplasm] => ADP [cytosol] + H+ [cytosol] + L-Methionine [cytosol] + Phosphate [cytosol]
   Genes: metI and metN and metQ

198. D-mannose transport via PEP:Pyr PTS (periplasm) (MANptspp)
   D-Mannose [periplasm] + Phosphoenolpyruvate [cytosol] => D-Mannose 6-phosphate [cytosol] + Pyruvate [cytosol]
   Genes: manX and manY and manZ and ptsH and ptsI

199. S-methylmethionine permease (periplasm) (MMETt2pp)
   H+ [periplasm] + S-Methyl-L-methionine [periplasm] => H+ [cytosol] + S-Methyl-L-methionine [cytosol]
   Genes: mmuP

200. Mannitol transport via PEP:Pyr PTS (periplasm) (MNLptspp)
   D-Mannitol [periplasm] + Phosphoenolpyruvate [cytosol] => D-Mannitol 1-phosphate [cytosol] + Pyruvate [cytosol]
   Genes: mtlA and ptsH and ptsI

201. Manganese (Mn+2) transport in via proton symport (periplasm) (MNt2pp)
   H+ [periplasm] + Manganese [periplasm] => H+ [cytosol] + Manganese [cytosol]
   Genes: mntH

202. Methanesulfonate transport via ABC system (periplasm) (MSO3abcpp)
   ATP [cytosol] + H2O [cytosol] + Methanesulfonate [periplasm] => ADP [cytosol] + H+ [cytosol] + Methanesulfonate [cytosol] + Phosphate [cytosol]
   Genes: ssuA and ssuB and ssuC

203. Nicotinic acid uptake (periplasm) (NACtpp)
   Nicotinate [periplasm] => Nicotinate [cytosol]

204. NMN permease (periplasm) (NMNPtpp)
   NMN [periplasm] => NMN [cytosol]
   Genes: pnuC

205. NMN transport via NMN glycohydrolase (periplasm) (NMNt7pp), EC 3.2.2.14
   H2O [cytosol] + NMN [periplasm] => H+ [cytosol] + Nicotinamide [cytosol] + Alpha-D-Ribose 5-phosphate [cytosol]

206. Orotate transport via proton symport (2 H) (periplasm) (OROTt2_2pp)
   2 H+ [periplasm] + Orotate [periplasm] => 2 H+ [cytosol] + Orotate [cytosol]
   Genes: dctA

207. Phosphatidate transport via ABC system (n-C12:0, periplasm) (PA120abcpp)
   ATP [cytosol] + H2O [cytosol] + 1,2-didodecanoyl-sn-glycerol 3-phosphate [cytosol] => ADP [cytosol] + H+ [cytosol] + 1,2-didodecanoyl-sn-glycerol 3-phosphate [periplasm] + Phosphate [cytosol]
   Genes: msbA

208. Phosphatidate transport via ABC system (n-C14:0, periplasm) (PA140abcpp)
   ATP [cytosol] + H2O [cytosol] + 1,2-ditetradecanoyl-sn-glycerol 3-phosphate [cytosol] => ADP [cytosol] + H+ [cytosol] + 1,2-ditetradecanoyl-sn-glycerol 3-phosphate [periplasm] + Phosphate [cytosol]
   Genes: msbA

209. Phosphatidate transport via ABC system (n-C14:1, periplasm) (PA141abcpp)
   ATP [cytosol] + H2O [cytosol] + 1,2-ditetradec-7-enoyl-sn-glycerol 3-phosphate [cytosol] => ADP [cytosol] + H+ [cytosol] + 1,2-ditetradec-7-enoyl-sn-glycerol 3-phosphate [periplasm] + Phosphate [cytosol]
   Genes: msbA

210. Phosphatidate transport via ABC system (n-C16:0, periplasm) (PA160abcpp)
   ATP [cytosol] + H2O [cytosol] + 1,2-dihexadecanoyl-sn-glycerol 3-phosphate [cytosol] => ADP [cytosol] + H+ [cytosol] + 1,2-dihexadecanoyl-sn-glycerol 3-phosphate [periplasm] + Phosphate [cytosol]
   Genes: msbA

211. Phosphatidate transport via ABC system (n-C16:1, periplasm) (PA161abcpp)
   ATP [cytosol] + H2O [cytosol] + 1,2-dihexadec-9-enoyl-sn-glycerol 3-phosphate [cytosol] => ADP [cytosol] + H+ [cytosol] + 1,2-dihexadec-9-enoyl-sn-glycerol 3-phosphate [periplasm] + Phosphate [cytosol]
   Genes: msbA

212. Phosphatidate transport via ABC system (n-C18:0, periplasm) (PA180abcpp)
   ATP [cytosol] + H2O [cytosol] + 1,2-dioctadecanoyl-sn-glycerol 3-phosphate [cytosol] => ADP [cytosol] + H+ [cytosol] + 1,2-dioctadecanoyl-sn-glycerol 3-phosphate [periplasm] + Phosphate [cytosol]
   Genes: msbA

213. Phosphatidate transport via ABC system (n-C18:1, periplasm) (PA181abcpp)
   ATP [cytosol] + H2O [cytosol] + 1,2-dioctadec-11-enoyl-sn-glycerol 3-phosphate [cytosol] => ADP [cytosol] + H+ [cytosol] + 1,2-dioctadec-11-enoyl-sn-glycerol 3-phosphate [periplasm] + Phosphate [cytosol]
   Genes: msbA

214. Phenylacetaldehyde reversible transport via proton symport (periplasm) (PACALDt2rpp)
   H+ [periplasm] + Phenylacetaldehyde [periplasm] <=> H+ [cytosol] + Phenylacetaldehyde [cytosol]

215. Phosphatidylethanolamine transport via ABC system (n-C12:0, periplasm) (PE120abcpp)
   ATP [cytosol] + H2O [cytosol] + Phosphatidylethanolamine (didodecanoyl, n-C12:0) [cytosol] => ADP [cytosol] + H+ [cytosol] + Phosphatidylethanolamine (didodecanoyl, n-C12:0) [periplasm] + Phosphate [cytosol]
   Genes: msbA

216. Phosphatidylethanolamine transport via ABC system (n-C14:0, periplasm) (PE140abcpp)
   ATP [cytosol] + H2O [cytosol] + Phosphatidylethanolamine (ditetradecanoyl, n-C14:0) [cytosol] => ADP [cytosol] + H+ [cytosol] + Phosphatidylethanolamine (ditetradecanoyl, n-C14:0) [periplasm] + Phosphate [cytosol]
   Genes: msbA

217. Phosphatidylethanolamine transport via ABC system (n-C14:1, periplasm) (PE141abcpp)
   ATP [cytosol] + H2O [cytosol] + Phosphatidylethanolamine (ditetradec-7-enoyl, n-C14:1) [cytosol] => ADP [cytosol] + H+ [cytosol] + Phosphatidylethanolamine (ditetradec-7-enoyl, n-C14:1) [periplasm] + Phosphate [cytosol]
   Genes: msbA

218. Phosphatidylglycerol transport via ABC system (n-C12:0, periplasm) (PG120abcpp)
   ATP [cytosol] + H2O [cytosol] + Phosphatidylglycerol (didodecanoyl, n-C12:0) [cytosol] => ADP [cytosol] + H+ [cytosol] + Phosphatidylglycerol (didodecanoyl, n-C12:0) [periplasm] + Phosphate [cytosol]
   Genes: msbA

219. Phosphatidylglycerol transport via ABC system (n-C14:0, periplasm) (PG140abcpp)
   ATP [cytosol] + H2O [cytosol] + Phosphatidylglycerol (ditetradecanoyl, n-C14:0) [cytosol] => ADP [cytosol] + H+ [cytosol] + Phosphatidylglycerol (ditetradecanoyl, n-C14:0) [periplasm] + Phosphate [cytosol]
   Genes: msbA

220. Phosphatidylglycerol transport via ABC system (n-C14:1, periplasm) (PG141abcpp)
   ATP [cytosol] + H2O [cytosol] + Phosphatidylglycerol (ditetradec-7-enoyl, n-C14:1) [cytosol] => ADP [cytosol] + H+ [cytosol] + Phosphatidylglycerol (ditetradec-7-enoyl, n-C14:1) [periplasm] + Phosphate [cytosol]
   Genes: msbA

221. Phosphatidylglycerol transport via ABC system (n-C16:0, periplasm) (PG160abcpp)
   ATP [cytosol] + H2O [cytosol] + Phosphatidylglycerol (dihexadecanoyl, n-C16:0) [cytosol] => ADP [cytosol] + H+ [cytosol] + Phosphatidylglycerol (dihexadecanoyl, n-C16:0) [periplasm] + Phosphate [cytosol]
   Genes: msbA

222. Phosphatidylglycerol transport via ABC system (n-C16:1, periplasm) (PG161abcpp)
   ATP [cytosol] + H2O [cytosol] + Phosphatidylglycerol (dihexadec-9-enoyl, n-C16:1) [cytosol] => ADP [cytosol] + H+ [cytosol] + Phosphatidylglycerol (dihexadec-9-enoyl, n-C16:1) [periplasm] + Phosphate [cytosol]
   Genes: msbA

223. Phosphatidylethanolamine transport via ABC system (n-C16:0, periplasm) (PE160abcpp)
   ATP [cytosol] + H2O [cytosol] + Phosphatidylethanolamine (dihexadecanoyl, n-C16:0) [cytosol] => ADP [cytosol] + H+ [cytosol] + Phosphatidylethanolamine (dihexadecanoyl, n-C16:0) [periplasm] + Phosphate [cytosol]
   Genes: msbA

224. Phosphatidylethanolamine transport via ABC system (n-C16:1, periplasm) (PE161abcpp)
   ATP [cytosol] + H2O [cytosol] + Phosphatidylethanolamine (dihexadec-9enoyl, n-C16:1) [cytosol] => ADP [cytosol] + H+ [cytosol] + Phosphatidylethanolamine (dihexadec-9enoyl, n-C16:1) [periplasm] + Phosphate [cytosol]
   Genes: msbA

225. Phosphatidylglycerol transport via ABC system (n-C18:0, periplasm) (PG180abcpp)
   ATP [cytosol] + H2O [cytosol] + Phosphatidylglycerol (dioctadecanoyl, n-C18:0) [cytosol] => ADP [cytosol] + H+ [cytosol] + Phosphatidylglycerol (dioctadecanoyl, n-C18:0) [periplasm] + Phosphate [cytosol]
   Genes: msbA

226. Phosphatidylglycerol transport via ABC system (n-C18:1, periplasm) (PG181abcpp)
   ATP [cytosol] + H2O [cytosol] + Phosphatidylglycerol (dioctadec-11-enoyl, n-C18:1) [cytosol] => ADP [cytosol] + H+ [cytosol] + Phosphatidylglycerol (dioctadec-11-enoyl, n-C18:1) [periplasm] + Phosphate [cytosol]
   Genes: msbA

227. Phosphatidylethanolamine transport via ABC system (n-C18:0, periplasm) (PE180abcpp)
   ATP [cytosol] + H2O [cytosol] + Phosphatidylethanolamine (dioctadecanoyl, n-C18:0) [cytosol] => ADP [cytosol] + H+ [cytosol] + Phosphatidylethanolamine (dioctadecanoyl, n-C18:0) [periplasm] + Phosphate [cytosol]
   Genes: msbA

228. Phosphatidylethanolamine transport via ABC system (n-C18:1, periplasm) (PE181abcpp)
   ATP [cytosol] + H2O [cytosol] + Phosphatidylethanolamine (dioctadec-11-enoyl, n-C18:1) [cytosol] => ADP [cytosol] + H+ [cytosol] + Phosphatidylethanolamine (dioctadec-11-enoyl, n-C18:1) [periplasm] + Phosphate [cytosol]
   Genes: msbA

229. Phosphatidylglycerophosphate transport via ABC system (n-C12:0, periplasm) (PGP120abcpp)
   ATP [cytosol] + H2O [cytosol] + Phosphatidylglycerophosphate (didodecanoyl, n-C12:0) [cytosol] => ADP [cytosol] + H+ [cytosol] + Phosphatidylglycerophosphate (didodecanoyl, n-C12:0) [periplasm] + Phosphate [cytosol]
   Genes: msbA

230. Phosphatidylglycerophosphate transport via ABC system (n-C14:0, periplasm) (PGP140abcpp)
   ATP [cytosol] + H2O [cytosol] + Phosphatidylglycerophosphate (ditetradecanoyl, n-C14:0) [cytosol] => ADP [cytosol] + H+ [cytosol] + Phosphatidylglycerophosphate (ditetradecanoyl, n-C14:0) [periplasm] + Phosphate [cytosol]
   Genes: msbA

231. Phosphatidylglycerophosphate transport via ABC system (n-C14:1, periplasm) (PGP141abcpp)
   ATP [cytosol] + H2O [cytosol] + Phosphatidylglycerophosphate (ditetradec-7-enoyl, n-C14:1) [cytosol] => ADP [cytosol] + H+ [cytosol] + Phosphatidylglycerophosphate (ditetradec-7-enoyl, n-C14:1) [periplasm] + Phosphate [cytosol]
   Genes: msbA

232. Phosphatidylglycerophosphate transport via ABC system (n-C16:0, periplasm) (PGP160abcpp)
   ATP [cytosol] + H2O [cytosol] + Phosphatidylglycerophosphate (dihexadecanoyl, n-C16:0) [cytosol] => ADP [cytosol] + H+ [cytosol] + Phosphatidylglycerophosphate (dihexadecanoyl, n-C16:0) [periplasm] + Phosphate [cytosol]
   Genes: msbA

233. Phosphatidylglycerophosphate transport via ABC system (n-C16:1, periplasm) (PGP161abcpp)
   ATP [cytosol] + H2O [cytosol] + Phosphatidylglycerophosphate (dihexadec-9-enoyl, n-C16:1) [cytosol] => ADP [cytosol] + H+ [cytosol] + Phosphatidylglycerophosphate (dihexadec-9-enoyl, n-C16:1) [periplasm] + Phosphate [cytosol]
   Genes: msbA

234. Phosphatidylglycerophosphate transport via ABC system (n-C18:0, periplasm) (PGP180abcpp)
   ATP [cytosol] + H2O [cytosol] + Phosphatidylglycerophosphate (dioctadecanoyl, n-C18:0) [cytosol] => ADP [cytosol] + H+ [cytosol] + Phosphatidylglycerophosphate (dioctadecanoyl, n-C18:0) [periplasm] + Phosphate [cytosol]
   Genes: msbA

235. Phosphatidylglycerophosphate transport via ABC system (n-C18:1, periplasm) (PGP181abcpp)
   ATP [cytosol] + H2O [cytosol] + Phosphatidylglycerophosphate (dioctadec-11-enoyl, n-C18:1) [cytosol] => ADP [cytosol] + H+ [cytosol] + Phosphatidylglycerophosphate (dioctadec-11-enoyl, n-C18:1) [periplasm] + Phosphate [cytosol]
   Genes: msbA

236. Protoheme transport via ABC system (periplasm) (PHEMEabcpp), EC 3.6.3.41
   ATP [cytosol] + H2O [cytosol] + Protoheme [cytosol] => ADP [cytosol] + H+ [cytosol] + Protoheme [periplasm] + Phosphate [cytosol]
   Genes: ccmA and ccmB and ccmC and ccmD and ccmE

237. L-phenylalanine reversible transport via proton symport (periplasm) (PHEt2rpp)
   H+ [periplasm] + L-Phenylalanine [periplasm] <=> H+ [cytosol] + L-Phenylalanine [cytosol]
   Genes: yddG or aroP or pheP

238. Pantothenate sodium symporter (periplasm) (PNTOt4pp)
   Sodium [periplasm] + (R)-Pantothenate [periplasm] => Sodium [cytosol] + (R)-Pantothenate [cytosol]
   Genes: panF

239. Propanal transport via channel (periplasm) (PPALtpp)
   Propanal [cytosol] <=> Propanal [periplasm]

240. Na+/Propionate symporter (periplasm) (PPAt4pp)
   Sodium [periplasm] + Propionate (n-C3:0) [periplasm] => Sodium [cytosol] + Propionate (n-C3:0) [cytosol]
   Genes: putP

241. 3-phenylpropionate transport via proton symport, reversible (periplasm) (PPPNt2rpp)
   H+ [periplasm] + Phenylpropanoate [periplasm] <=> H+ [cytosol] + Phenylpropanoate [cytosol]
   Genes: hcaT

242. L-Prolinylglycine (Pro-Gly) transport via ABC system (periplasm) (PROGLYabcpp)
   ATP [cytosol] + H2O [cytosol] + L-Prolinylglycine [periplasm] => ADP [cytosol] + H+ [cytosol] + Phosphate [cytosol] + L-Prolinylglycine [cytosol]
   Genes: dppA and dppB and dppC and dppD and dppF

243. L-proline transport via ABC system (periplasm) (PROabcpp)
   ATP [cytosol] + H2O [cytosol] + L-Proline [periplasm] => ADP [cytosol] + H+ [cytosol] + Phosphate [cytosol] + L-Proline [cytosol]
   Genes: proV and proW and proX

244. L-proline reversible transport via proton symport (periplasm) (PROt2rpp)
   H+ [periplasm] + L-Proline [periplasm] <=> H+ [cytosol] + L-Proline [cytosol]
   Genes: proP

245. Na+/Proline-L symporter (periplasm) (PROt4pp)
   Sodium [periplasm] + L-Proline [periplasm] => Sodium [cytosol] + L-Proline [cytosol]
   Genes: putP

246. Psicoselysine transport via proton symport (periplasm) (PSCLYSt2pp)
   H+ [periplasm] + Psicoselysine [periplasm] => H+ [cytosol] + Psicoselysine [cytosol]
   Genes: frlA

247. Pyridoxal import (PYDXtpp)
   Pyridoxal [periplasm] => Pyridoxal [cytosol]

248. D-sorbitol transport via PEP:Pyr PTS (periplasm) (SBTptspp)
   Phosphoenolpyruvate [cytosol] + D-Sorbitol [periplasm] => Pyruvate [cytosol] + D-Sorbitol 6-phosphate [cytosol]
   Genes: ptsH and ptsI and srlA and srlB and srlE

249. L-serine reversible transport via proton symport (periplasm) (SERt2rpp)
   H+ [periplasm] + L-Serine [periplasm] <=> H+ [cytosol] + L-Serine [cytosol]
   Genes: sdaC or tdcC

250. L-serine via sodium symport (periplasm) (SERt4pp)
   Sodium [periplasm] + L-Serine [periplasm] => Sodium [cytosol] + L-Serine [cytosol]
   Genes: sstT

251. Putrescine transport via ABC system (periplasm) (PTRCabcpp), EC 3.6.3.31
   ATP [cytosol] + H2O [cytosol] + Putrescine [periplasm] => ADP [cytosol] + H+ [cytosol] + Phosphate [cytosol] + Putrescine [cytosol]
   Genes: (potF and potG and potH and potI) or (potA and potB and potC and potD) or (ydcS and ydcT and ydcU and ydcV)

252. Putrescine/ornithine antiporter (periplasm) (PTRCORNt7pp)
   Ornithine [cytosol] + Putrescine [periplasm] <=> Ornithine [periplasm] + Putrescine [cytosol]
   Genes: potE

253. Arginine/ornithine antiporter (periplasm) (ARGORNt7pp)
   L-Arginine [periplasm] + Ornithine [cytosol] <=> L-Arginine [cytosol] + Ornithine [periplasm]
   Genes: ydgI

254. Arginine/agmatine antiport (periplasm) (ARGAGMt7pp)
   Agmatine [cytosol] + L-Arginine [periplasm] <=> Agmatine [periplasm] + L-Arginine [cytosol]
   Genes: adiC

255. L-arginine transport out via proton antiport (cytoplasm to periplasm) (ARGt3pp)
   L-Arginine [cytosol] + H+ [periplasm] => L-Arginine [periplasm] + H+ [cytosol]
   Genes: argO

256. L-arginine transport via ABC system (periplasm) (ARGabcpp), EC 3.6.3.21
   L-Arginine [periplasm] + ATP [cytosol] + H2O [cytosol] => ADP [cytosol] + L-Arginine [cytosol] + H+ [cytosol] + Phosphate [cytosol]
   Genes: (argT and hisM and hisP and hisQ) or (artI and artJ and artM and artP and artQ)

257. Ornithine transport via ABC system (periplasm) (ORNabcpp), EC 3.6.3.21
   ATP [cytosol] + H2O [cytosol] + Ornithine [periplasm] => ADP [cytosol] + H+ [cytosol] + Ornithine [cytosol] + Phosphate [cytosol]
   Genes: argT and hisM and hisP and hisQ

258. Putrescine transport in via proton symport (PTRCt2pp)
   H+ [periplasm] + Putrescine [periplasm] => H+ [cytosol] + Putrescine [cytosol]
   Genes: puuP or potE

259. Shikimate transport in via proton symport (periplasm) (SKMt2pp)
   H+ [periplasm] + Shikimate [periplasm] => H+ [cytosol] + Shikimate [cytosol]
   Genes: shiA

260. Quinate transport (periplasm) (QUIN2tpp)
   Quinate [periplasm] <=> Quinate [cytosol]

261. Pyridoxamine import (PYDAMtpp)
   Pyridoxamine [periplasm] => Pyridoxamine [cytosol]

262. Pyridoxine import (PYDXNtpp)
   Pyridoxine [periplasm] => Pyridoxine [cytosol]

263. Thymine transport out via proton antiport (periplasm) (THYMt3pp)
   H+ [periplasm] + Thymine [cytosol] => H+ [cytosol] + Thymine [periplasm]

264. Sucrose transport via PEP:Pyr  (periplasm) (SUCptspp)
   Phosphoenolpyruvate [cytosol] + Sucrose [periplasm] => Pyruvate [cytosol] + Sucrose 6-phosphate [cytosol]
   Genes: crr and murP and ptsH and ptsI

265. Sulfoacetate transport via ABC system (periplasm) (SULFACabcpp)
   ATP [cytosol] + H2O [cytosol] + Sulfoacetate [periplasm] => ADP [cytosol] + H+ [cytosol] + Phosphate [cytosol] + Sulfoacetate [cytosol]
   Genes: ssuA and ssuB and ssuC

266. D-tartrate transport via proton symport (3 H) (periplasm) (TARTt2_3pp)
   3 H+ [periplasm] + D-tartrate [periplasm] => 3 H+ [cytosol] + D-tartrate [cytosol]
   Genes: dcuB

267. Taurine transport via ABC system (periplasm) (TAURabcpp), EC 3.6.3.36
   ATP [cytosol] + H2O [cytosol] + Taurine [periplasm] => ADP [cytosol] + H+ [cytosol] + Phosphate [cytosol] + Taurine [cytosol]
   Genes: tauA and tauB and tauC

268. Trehalose transport via PEP:Pyr PTS (periplasm) (TREptspp), EC 2.7.1.69
   Phosphoenolpyruvate [cytosol] + Trehalose [periplasm] => Pyruvate [cytosol] + Alpha,alpha'-Trehalose 6-phosphate [cytosol]
   Genes: crr and ptsH and ptsI and treB

269. Thiol:disulfide reductase (DsbC) (TDSR1)
   Protein disulfide isomerase II (oxidized) [periplasm] + Fused thiol:disulfide interchange protein (reduced) [cytosol] => Protein disulfide isomerase II (reduced) [periplasm] + Fused thiol:disulfide interchange protein (oxidized) [cytosol]
   Genes: dsbC and dsbD

270. Thiol:disulfide reductase (DsbG) (TDSR2)
   Fused thiol:disulfide interchange protein (reduced) [cytosol] + Periplasmic disulfide isomerase/thiol-disulphide oxidase (oxidized) [periplasm] => Fused thiol:disulfide interchange protein (oxidized) [cytosol] + Periplasmic disulfide isomerase/thiol-disulphide oxidase (reduced) [periplasm]
   Genes: dsbD and dsbG

271. Thymidine transport in via proton symport (periplasm) (THMDt2pp_copy1)
   H+ [periplasm] + Thymidine [periplasm] => H+ [cytosol] + Thymidine [cytosol]
   Genes: nupC or nupG

272. Thymidine transport in via proton symport (periplasm) (THMDt2pp_copy2)
   H+ [periplasm] + Thymidine [periplasm] <=> H+ [cytosol] + Thymidine [cytosol]
   Genes: xapB

273. L-tryptophan reversible transport via proton symport (periplasm) (TRPt2rpp)
   H+ [periplasm] + L-Tryptophan [periplasm] <=> H+ [cytosol] + L-Tryptophan [cytosol]
   Genes: mtr or tnaB or yddG or aroP

274. Thiamine transport via ABC system (periplasm) (THMabcpp)
   ATP [cytosol] + H2O [cytosol] + Thiamin [periplasm] => ADP [cytosol] + H+ [cytosol] + Phosphate [cytosol] + Thiamin [cytosol]
   Genes: thiB and thiP and thiQ

275. L-tyrosine reversible transport via proton symport (periplasm) (TYRt2rpp)
   H+ [periplasm] + L-Tyrosine [periplasm] <=> H+ [cytosol] + L-Tyrosine [cytosol]
   Genes: yddG or tyrP or aroP or pheP

276. Uridine transport in via proton symport (periplasm) (URIt2pp_copy1)
   H+ [periplasm] + Uridine [periplasm] => H+ [cytosol] + Uridine [cytosol]
   Genes: nupC or nupG

277. Uridine transport in via proton symport (periplasm) (URIt2pp_copy2)
   H+ [periplasm] + Uridine [periplasm] <=> H+ [cytosol] + Uridine [cytosol]
   Genes: xapB

278. L-valine transport via ABC system (periplasm) (VALabcpp)
   ATP [cytosol] + H2O [cytosol] + L-Valine [periplasm] => ADP [cytosol] + H+ [cytosol] + Phosphate [cytosol] + L-Valine [cytosol]
   Genes: livF and livG and livH and livJ and livM

279. L-valine reversible transport via proton symport (periplasm) (VALt2rpp)
   H+ [periplasm] + L-Valine [periplasm] <=> H+ [cytosol] + L-Valine [cytosol]
   Genes: brnQ or (ygaH and ygaZ)

280. Xanthine transport in via proton symport (periplasm) (XANt2pp)
   H+ [periplasm] + Xanthine [periplasm] => H+ [cytosol] + Xanthine [cytosol]
   Genes: xanP or xanQ

281. Xanthine reversible transport (periplasm) (XANtpp)
   Xanthine [periplasm] <=> Xanthine [cytosol]

282. Xanthosine transport via proton symport (periplasm) (XTSNt2rpp)
   H+ [periplasm] + Xanthosine [periplasm] <=> H+ [cytosol] + Xanthosine [cytosol]
   Genes: xapB

283. D-ribose transport via ABC system (periplasm) (RIBabcpp), EC 3.6.3.17
   ATP [cytosol] + H2O [cytosol] + D-Ribose [periplasm] => ADP [cytosol] + H+ [cytosol] + Phosphate [cytosol] + D-Ribose [cytosol]
   Genes: (yjfF and ytfQ and ytfR and ytfT) or (rbsA and rbsB and rbsC and rbsD) or (alsA and alsB and alsC)

284. L-xylulose transport in via proton symport (periplasm) (XYLUt2pp)
   H+ [periplasm] + L-Xylulose [periplasm] => H+ [cytosol] + L-Xylulose [cytosol]
   Genes: yiaM and yiaN and yiaO

285. D-xylose transport via ABC system (periplasm) (XYLabcpp)
   ATP [cytosol] + H2O [cytosol] + D-Xylose [periplasm] => ADP [cytosol] + H+ [cytosol] + Phosphate [cytosol] + D-Xylose [cytosol]
   Genes: xylF and xylG and xylH

286. D-xylose transport in via proton symport (periplasm) (XYLt2pp)
   H+ [periplasm] + D-Xylose [periplasm] => H+ [cytosol] + D-Xylose [cytosol]
   Genes: xylE

287. L-rhamnose transport via proton symport (periplasm) (RMNtpp)
   H+ [periplasm] + L-Rhamnose [periplasm] => H+ [cytosol] + L-Rhamnose [cytosol]
   Genes: rhaT

288. Uracil transport in via proton symport (periplasm) (URAt2pp_copy1)
   H+ [periplasm] + Uracil [periplasm] => H+ [cytosol] + Uracil [cytosol]
   Genes: uraA

289. Uracil transport in via proton symport (periplasm) (URAt2pp_copy2)
   H+ [periplasm] + Uracil [periplasm] <=> H+ [cytosol] + Uracil [cytosol]
   Genes: rutG

290. Urea transport via facilitate diffusion (periplasm) (UREAtpp)
   Urea [periplasm] <=> Urea [cytosol]
   Genes: glpF

291. Lysine/Cadaverine antiporter (periplasm) (CADVtpp)
   1,5-Diaminopentane [cytosol] + H+ [periplasm] + L-Lysine [periplasm] => 1,5-Diaminopentane [periplasm] + H+ [cytosol] + L-Lysine [cytosol]
   Genes: cadB

292. L-lysine transport out via proton antiport (cytoplasm to periplasm) (LYSt3pp)
   H+ [periplasm] + L-Lysine [cytosol] => H+ [cytosol] + L-Lysine [periplasm]
   Genes: argO

293. L-lysine transport via ABC system (periplasm) (LYSabcpp), EC 3.6.3.21
   ATP [cytosol] + H2O [cytosol] + L-Lysine [periplasm] => ADP [cytosol] + H+ [cytosol] + L-Lysine [cytosol] + Phosphate [cytosol]
   Genes: argT and hisM and hisP and hisQ

294. L-lysine transport in via proton symport (periplasm) (LYSt2pp)
   H+ [periplasm] + L-Lysine [periplasm] => H+ [cytosol] + L-Lysine [cytosol]
   Genes: lysP

295. Citrate transport out via proton antiport (periplasm) (CITt3pp)
   Citrate [cytosol] + H+ [periplasm] => Citrate [periplasm] + H+ [cytosol]

296. Citrate transport via succinate antiport (periplasm) (CITt7pp)
   Citrate [periplasm] + Succinate [cytosol] => Citrate [cytosol] + Succinate [periplasm]
   Genes: citT

297. Succinate transport via proton symport (2 H) (periplasm) (SUCCt2_2pp)
   2 H+ [periplasm] + Succinate [periplasm] => 2 H+ [cytosol] + Succinate [cytosol]
   Genes: dctA

298. Succinate:aspartate antiporter (periplasm) (SUCASPtpp)
   L-Aspartate [periplasm] + Succinate [cytosol] => L-Aspartate [cytosol] + Succinate [periplasm]
   Genes: dcuA or dcuB or dcuC Closed in the default model.

299. Succintate transport via proton symport (3 H) (periplasm) (SUCCt2_3pp)
   3 H+ [periplasm] + Succinate [periplasm] => 3 H+ [cytosol] + Succinate [cytosol]
   Genes: dcuB or dcuA

300. Succinate transport out via proton antiport (periplasm) (SUCCt3pp)
   H+ [periplasm] + Succinate [cytosol] => H+ [cytosol] + Succinate [periplasm]

301. Tartrate/succinate antiporter (periplasm) (TARTRt7pp)
   Succinate [cytosol] + L-tartrate [periplasm] <=> Succinate [periplasm] + L-tartrate [cytosol]
   Genes: ttdT

302. Succinate:fumarate antiporter (periplasm) (SUCFUMtpp)
   Fumarate [periplasm] + Succinate [cytosol] => Fumarate [cytosol] + Succinate [periplasm]
   Genes: dcuB or dcuC or dcuA Closed in the default model.

303. Succinate:malate antiporter (periplasm) (SUCMALtpp)
   L-Malate [periplasm] + Succinate [cytosol] => L-Malate [cytosol] + Succinate [periplasm]
   Genes: dcuA or dcuB or dcuC Closed in the default model.

304. L-malate transport out via proton antiport (periplasm) (MALt3pp)
   H+ [periplasm] + L-Malate [cytosol] => H+ [cytosol] + L-Malate [periplasm]

305. Malate transport via proton symport (2 H) (periplasm) (MALt2_2pp)
   2 H+ [periplasm] + L-Malate [periplasm] => 2 H+ [cytosol] + L-Malate [cytosol]
   Genes: dctA

306. Malate transport via proton symport (3 H) (periplasm) (MALt2_3pp)
   3 H+ [periplasm] + L-Malate [periplasm] => 3 H+ [cytosol] + L-Malate [cytosol]
   Genes: dcuB or dcuA

307. Succinate:D-tartrate antiporter (periplasm) (SUCTARTtpp)
   Succinate [cytosol] + D-tartrate [periplasm] => Succinate [periplasm] + D-tartrate [cytosol]
   Genes: dcuB Closed in the default model.

308. L-cysteine export via ABC system (cytoplasm to periplasm) (CYSabc2pp), EC 3.6.3.21
   ATP [cytosol] + L-Cysteine [cytosol] + H2O [cytosol] => ADP [cytosol] + L-Cysteine [periplasm] + H+ [cytosol] + Phosphate [cytosol]
   Genes: cydC and cydD

309. L-cysteine uptake via ABC system (periplasm) (CYSabcpp), EC 3.6.3.21
   ATP [cytosol] + L-Cysteine [periplasm] + H2O [cytosol] => ADP [cytosol] + L-Cysteine [cytosol] + H+ [cytosol] + Phosphate [cytosol]

310. L-cysteine export via facilitated transport (CYStpp)
   L-Cysteine [cytosol] => L-Cysteine [periplasm]
   Genes: eamB or eamA

311. D-carnitine transport via ABC system (periplasm) (CRNDabcpp)
   ATP [cytosol] + D-Carnitine [periplasm] + H2O [cytosol] => ADP [cytosol] + D-Carnitine [cytosol] + H+ [cytosol] + Phosphate [cytosol]
   Genes: proV and proW and proX

312. D-carnitine outward transport (H+ antiport) (CRNDt2rpp)
   D-Carnitine [periplasm] + H+ [periplasm] <=> D-Carnitine [cytosol] + H+ [cytosol]
   Genes: proP

313. L-carnitine/D-carnitine antiporter (periplasm) (CRNt8pp)
   D-Carnitine [cytosol] + L-Carnitine [periplasm] => D-Carnitine [periplasm] + L-Carnitine [cytosol]
   Genes: caiT

314. L-arabinose transport via ABC system (periplasm) (ARBabcpp), EC 3.6.3.17
   L-Arabinose [periplasm] + ATP [cytosol] + H2O [cytosol] => ADP [cytosol] + L-Arabinose [cytosol] + H+ [cytosol] + Phosphate [cytosol]
   Genes: araF and araG and araH

315. L-arabinose transport via proton symport (periplasm) (ARBt2rpp)
   L-Arabinose [periplasm] + H+ [periplasm] <=> L-Arabinose [cytosol] + H+ [cytosol]
   Genes: araE

316. L-arabinose transport via proton antiport (periplasm) (ARBt3ipp)
   L-Arabinose [cytosol] + H+ [periplasm] => L-Arabinose [periplasm] + H+ [cytosol]
   Genes: ydeA

317. Formate transport via proton symport (uptake only, periplasm) (FORt2pp)
   Formate [periplasm] + H+ [periplasm] => Formate [cytosol] + H+ [cytosol]
   Genes: focA or focB

318. Formate transport via diffusion (cytoplasm to periplasm) (FORtppi)
   Formate [cytosol] => Formate [periplasm]
   Genes: focA or focB

319. Glutathione export via ABC system (cytoplasm to periplasm) (GTHRDabc2pp)
   ATP [cytosol] + Reduced glutathione [cytosol] + H2O [cytosol] => ADP [cytosol] + Reduced glutathione [periplasm] + H+ [cytosol] + Phosphate [cytosol]
   Genes: cydC and cydD

320. Reduced glutathione via ABC system (periplasm) (GTHRDabcpp)
   ATP [cytosol] + Reduced glutathione [periplasm] + H2O [cytosol] => ADP [cytosol] + Reduced glutathione [cytosol] + H+ [cytosol] + Phosphate [cytosol]
   Genes: gsiA and gsiB and gsiC and gsiD

321. Indole transport via proton symport, irreversible (periplasm) (INDOLEt2pp)
   H+ [cytosol] + Indole [cytosol] => H+ [periplasm] + Indole [periplasm]
   Genes: acrE and acrF and tolC

322. Indole transport via proton symport, reversible (periplasm) (INDOLEt2rpp)
   H+ [periplasm] + Indole [periplasm] <=> H+ [cytosol] + Indole [cytosol]
   Genes: mtr

323. Lactose transport via proton aniport (periplasm) (LCTSt3ipp)
   H+ [periplasm] + Lactose [cytosol] => H+ [cytosol] + Lactose [periplasm]
   Genes: setB or setA or ydeA

324. Lactose transport via proton symport (periplasm) (LCTStpp)
   H+ [periplasm] + Lactose [periplasm] <=> H+ [cytosol] + Lactose [cytosol]
   Genes: lacY

325. Melibiose transport in via symport (periplasm) (MELIBt2pp)
   H+ [periplasm] + Melibiose [periplasm] => H+ [cytosol] + Melibiose [cytosol]
   Genes: melB

326. Melibiose transport in via antiport (periplasm) (MELIBt3ipp)
   H+ [periplasm] + Melibiose [cytosol] => H+ [cytosol] + Melibiose [periplasm]
   Genes: ydeA

327. Spermidine transport via ABC system (periplasm) (SPMDabcpp), EC 3.6.3.31
   ATP [cytosol] + H2O [cytosol] + Spermidine [periplasm] => ADP [cytosol] + H+ [cytosol] + Phosphate [cytosol] + Spermidine [cytosol]
   Genes: (potA and potB and potC and potD) or (ydcS and ydcT and ydcU and ydcV)

328. Spermidine transport out via proton antiport (periplasm) (SPMDt3pp)
   H+ [periplasm] + Spermidine [cytosol] => H+ [cytosol] + Spermidine [periplasm]
   Genes: mdtI and mdtJ

329. L-threonine transport via ABC system (periplasm) (THRabcpp)
   ATP [cytosol] + H2O [cytosol] + L-Threonine [periplasm] => ADP [cytosol] + H+ [cytosol] + Phosphate [cytosol] + L-Threonine [cytosol]
   Genes: livF and livG and livH and livJ and livM

330. L-threonine efflux transport via proton antiport (periplasm) (THRt2pp)
   H+ [periplasm] + L-Threonine [cytosol] => H+ [cytosol] + L-Threonine [periplasm]
   Genes: rhtA or rhtC

331. L-threonine reversible transport via proton symport (periplasm) (THRt2rpp)
   H+ [periplasm] + L-Threonine [periplasm] <=> H+ [cytosol] + L-Threonine [cytosol]
   Genes: tdcC

332. L-threonine  via sodium symport (periplasm) (THRt4pp)
   Sodium [periplasm] + L-Threonine [periplasm] => Sodium [cytosol] + L-Threonine [cytosol]
   Genes: sstT